Rhodopseudomonas palustris CGA009 SEED model (ModelSEED/ProjectNotebooks): Pterin biosynthesis
Organism: Rhodopseudomonas palustris CGA009
5 reactions and 2 genes.

- H2O + GTP → Formamidopyrimidine nucleoside triphosphate in the cytosol. GTP 7,8-8,9-dihydrolase (EC 3.5.4.16), encoded by peg.3373.
- H2O + Formamidopyrimidine nucleoside triphosphate ⇌ Formate + H+ + 2,5-Diaminopyrimidine nucleoside triphosphate in the cytosol. Formamidopyrimidine nucleoside triphosphate 7,8-8,9-dihydrolase (EC 3.5.4.16), encoded by peg.3373.
- 2,5-Diaminopyrimidine nucleoside triphosphate ⇌ 2,5-Diamino-6-(5'-triphosphoryl-3',4'-trihydroxy-2'-oxopentyl)- amino-4-oxopyrimidine in the cytosol. GTP 7,8-8,9-dihydrolase (EC 3.5.4.16), encoded by peg.3373.
- 2,5-Diamino-6-(5'-triphosphoryl-3',4'-trihydroxy-2'-oxopentyl)- amino-4-oxopyrimidine → H2O + 7,8-Dihydroneopterin 3'-triphosphate in the cytosol. 2-Amino-4-hydroxy-6-(erythro-1,2,3-trihydroxypropyl) (EC 3.5.4.16), encoded by peg.3373.
- 4a-Hydroxytetrahydrobiopterin ⇌ H2O + Dihydrobiopterin in the cytosol. 4a-hydroxytetrahydrobiopterin hydro-lyase (EC 4.2.1.96), encoded by peg.401.